One subsystem of AGORA2 Escherichia coli P0304777 11, a genome-scale metabolic model of Escherichia coli P0304777 11, version 2.01: 20 reactions and 11 genes.

reaction | equation | compartment | EC | gene rule | PMID
adenosylcobinamide-phosphate synthase | adenosyl-cobyric acid + 1-Aminopropan-2-ol + ATP => Adenosyl cobinamide + ADP + H+ + phosphate | cytosol | 6.3.1.10 | 1116172.3.1575.peg | -
Adenosyl cobinamide kinase | Adenosyl cobinamide + ATP => Adenosyl cobinamide phosphate + ADP + H+ | cytosol | 2.7.1.156 | ECP030477711_RS12525 | -
Adenosyl cobinamide phosphate guanyltransferase | Adenosyl cobinamide phosphate + GTP + H+ => Adenosine-GDP-cobinamide + Diphosphate | cytosol | 2.7.1.156 | 1116172.3.2476_35.peg | -
Adenosylcobalamin 5-phosphate synthase | Adenosine-GDP-cobinamide + N1-(alpha-D-ribosyl)-5,6-dimethylbenzimidazole => Adenosylcobalamin + GMP + H+ | cytosol | 3.1.3.73 | 1116172.3.2475_37.peg | -
cob(I)alamin adenosyltransferase | ATP + Cob(I)alamin + H+ <=> Adenosylcobalamin + triphosphate(5-) | cytosol | 2.5.1.17 | - | -
Cobinamide adenyltransferase | ATP + Cobinamide + H+ <=> Adenosyl cobinamide + triphosphate(5-) | cytosol | 2.5.1.17 | ECP030477711_RS08745 | -
Adenosyl cobinamide kinase (GTP) | Adenosyl cobinamide + GTP => Adenosyl cobinamide phosphate + GDP + H+ | cytosol | 2.7.1.156 | ECP030477711_RS12525 | -
adenosylcobinamide-phosphate synthase | adenosyl-cobyric acid + D-1-Aminopropan-2-ol O-phosphate + ATP => Adenosyl cobinamide phosphate + ADP + H+ + phosphate | cytosol | 6.3.1.10 | 1116172.3.1575.peg | -
precorrin-4 C11-methyltransferase | S-Adenosyl-L-methionine + cobalt-precorrin 4 => S-Adenosyl-L-homocysteine + cobalt-precorrin 5 + H+ | cytosol | 2.1.1.133 | - | -
S adenosyl L methionine precorrin 1 C methyltransferase | S-Adenosyl-L-methionine + Precorrin 1 <=> S-Adenosyl-L-homocysteine + dihydrosirohydrochlorin | cytosol | - | ECP030477711_RS19925 | -
S adenosyl L methionine uroporphyrinogen III C methyltransferase | S-Adenosyl-L-methionine + Uroporphyrinogen III <=> S-Adenosyl-L-homocysteine + H+ + Precorrin 1 | cytosol | - | ECP030477711_RS19925 | -
sirohydrochlorin dehydrogenase (NAD) | dihydrosirohydrochlorin + NAD+ => H+ + NADH + sirohydrochlorin | cytosol | 1.3.1.76, 2.1.1.107 | 1116172.3.3954_1.peg or 1116172.3.3954_1.peg | -
sirohydrochlorin ferrochelatase | Fe2+ + sirohydrochlorin => 3 H+ + Siroheme | cytosol | 2.1.1.107, 1.3.1.76, 4.99.1.4 | ECP030477711_RS19925 | -
precorrin-5 C1-methyltransferase | S-Adenosyl-L-methionine + cobalt-precorrin 5 + H2O => Acetaldehyde + S-Adenosyl-L-homocysteine + cobalt-precorrin 6 + H+ | cytosol | 2.1.1.- | - | -
Oxygen Independent coproporphyrinogen-III oxidase | 2 S-Adenosyl-L-methionine + Coproporphyrinogen III => 2 CO2 + 2 5-Deoxyadenosine + 2 L-methionine + Protoporphyrinogen IX | cytosol | 1.3.99.22 | ECP030477711_RS22825 | -
protoporphyrinogen oxidase (anaerobic) | 3 Fumarate + Protoporphyrinogen IX => Protoporphyrin + 3 Succinate | cytosol | 1.3.3.4 | ECP030477711_RS22750 | -
cob(II)yrinic acid a,c-diamide reductase | 2 Cob(II)yrinate a,c diamide + NADH => 2 Cob(I)yrinate a,c diamide + H+ + NAD+ | cytosol | 1.16.8.1 | - | -
cob(I)yrinic acid a,c-diamide adenosyltransferase | ATP + Cob(I)yrinate a,c diamide + H+ => Adenosyl cobyrinate diamide + triphosphate(5-) | cytosol | 2.5.1.17 | 1116172.3.1739_29.peg | -
L threonine kinase | ATP + L-threonine => ADP + H+ + L-Threonine O-3-phosphate | cytosol | 2.7.1.177 | - | -
alpha-ribazole 5-phosphate phosphatase | N1-(5-Phospho-alpha-D-ribosyl)-5,6-dimethylbenzimidazole + H2O => phosphate + N1-(alpha-D-ribosyl)-5,6-dimethylbenzimidazole | cytosol | 3.1.3.- | ECP030477711_RS04965 | -

Genes: 1116172.3.2476_35.peg, 1116172.3.1575.peg, ECP030477711_RS12525, 1116172.3.2475_37.peg, ECP030477711_RS08745, ECP030477711_RS22825, 1116172.3.1739_29.peg, ECP030477711_RS19925, ECP030477711_RS22750, ECP030477711_RS04965, 1116172.3.3954_1.peg

Subsystem: Vitamin B12 metabolism